One subsystem of AGORA2 Capnocytophaga ochracea F0287, a genome-scale metabolic model of Capnocytophaga ochracea F0287, version 2.01: 16 reactions and 30 genes.

1. N-Acetylneuraminate 9-Phosphate Pyruvate-Lyase (Pyruvate-Phosphorylating), EC 2.5.1.57
   N-acetyl-D-mannosamine 6-phosphate(2-) + H2O + Phosphoenolpyruvate → N-Acetylneuraminate 9-phosphate + phosphate  (cytosol)
   Genes: WP_002673303.1

2. Hexosaminidase, EC 3.2.1.52
   N,N-diacetylchitobiose + H2O ⇌ 2 N-acetyl-D-glucosamine  (cytosol)
   Genes: WP_002673092.1 or HMPREF1977_RS09890 or HMPREF1977_RS00180 or HMPREF1977_RS05245 or HMPREF1977_RS10650 or HMPREF1977_RS04535 or HMPREF1977_RS11020

3. N-Acetylglucosamine 2-Epimerase, EC 5.1.3.8
   N-acetyl-D-glucosamine ⇌ N-acetyl-D-mannosamine  (cytosol)
   Genes: WP_002672367.1 or HMPREF1977_RS03560

4. N-acetylneuraminate synthase, EC 2.5.1.56, 4.1.3.19
   N-acetyl-D-mannosamine + H2O + Phosphoenolpyruvate → N-acetylneuraminate + phosphate  (cytosol)
   Genes: WP_002673303.1

5. N-Acetylneuraminate lyase, EC 4.1.3.3
   N-acetylneuraminate → N-acetyl-D-mannosamine + Pyruvate  (cytosol)
   Genes: (HMPREF1977_RS03545 or WP_002672362.1) or (HMPREF1977_RS03545 or WP_002672362.1)

6. UDP-N-acetyl-D-glucosamine 2-epimerase (Hydrolysis), EC 3.2.1.183, 5.1.3.14, 5.1.3.7
   H2O + UDP-N-acetyl-alpha-D-glucosamine(2-) ⇌ N-acetyl-D-mannosamine + H+ + UDP  (cytosol)
   Genes: WP_002674254.1 or HMPREF1977_RS09480 or HMPREF1977_RS08010 or WP_002674923.1

7. N-Acetyl-D-glucosamine amidohydrolase
   N-acetyl-D-glucosamine + H2O → Acetate + D-Glucosamine  (cytosol)
   Genes: HMPREF1977_RS01725

8. CDPglucose 4,6-hydro-lyase, EC 4.2.1.45
   CDPglucose → CDP-4-dehydro-6-deoxy-D-glucose + H2O  (cytosol)
   Genes: HMPREF1977_RS08065

9. UDPglucosamine 4-epimerase
   UDP-glucosamine ⇌ UDP-galactosamine  (cytosol)
   Genes: HMPREF1977_RS08580 or HMPREF1977_RS10480 or WP_002674489.1 or WP_002674917.1

10. UDP-N-Acetylglucosamine Diphosphorylase, EC 2.7.7.23
   N-Acetyl-D-glucosamine 1-phosphate + H+ + UTP → Diphosphate + UDP-N-acetyl-alpha-D-glucosamine(2-)  (cytosol)

11. UDP-N-acetylglucosamine 2-epimerase, EC 5.1.3.14
   UDP-N-acetyl-alpha-D-glucosamine(2-) ⇌ UDP-N-acetyl-D-mannosamine  (cytosol)
   Genes: HMPREF1977_RS08010 or WP_002674923.1 or WP_002674254.1 or HMPREF1977_RS09480

12. UDP-N-Acetylglucosamine 4-Epimerase, EC 5.1.3.7
   UDP-N-acetyl-alpha-D-glucosamine(2-) ⇌ UDP-N-acetyl-D-galactosamine(2-)  (cytosol)
   Genes: WP_002674917.1 or HMPREF1977_RS10480 or WP_002674489.1 or HMPREF1977_RS08580

13. UDP-N-acetylglucosamine acyltransferase, EC 2.3.1.129
   (R)-3-Hydroxytetradecanoyl-[acyl-carrier protein] + UDP-N-acetyl-alpha-D-glucosamine(2-) ⇌ acyl carrier protein + UDP-3-O-(3-hydroxytetradecanoyl)-N-acetylglucosamine  (cytosol)
   Genes: WP_002671575.1 or HMPREF1977_RS01730

14. UDP-N-acetylglucosamine 1-carboxyvinyltransferase (EC 2.5.1.7)
   Phosphoenolpyruvate + UDP-N-acetyl-alpha-D-glucosamine(2-) ⇌ phosphate + UDP-N-acetyl-3-O-(1-carboxyvinyl)-D-glucosamine  (cytosol)
   Genes: HMPREF1977_RS04640 or WP_002672844.1

15. Glucosamine-6-Phosphate Deaminase, EC 3.5.99.6
   D-Glucosamine 6-phosphate + H2O → D-Fructose 6-phosphate + Ammonium  (cytosol)
   Genes: (WP_002672248.1 or HMPREF1977_RS03335) or WP_002671880.1

16. Glutamine-Fructose-6-Phosphate Transaminase, EC 2.6.1.16
   D-Fructose 6-phosphate + L-glutamine → D-Glucosamine 6-phosphate + L-glutamate  (cytosol)
   Genes: 873517.3.2059.peg

Subsystem: Aminosugar metabolism